Purine metabolism in Paraprevotella clara CAG:116
Subsystem of 1263095.0 (lanl/friendlyNets), a genome-scale metabolic model of Paraprevotella clara CAG:116. It holds 61 reactions and 40 genes.
The model file names no subsystems; reactions are grouped by the subsystem or pathway that their identifiers have in BiGG, VMH, KEGG or MetaCyc, so a group may be only a fragment of its pathway.

- XTP + H2O -> XMP + PPi + 2 H+ in the cytosol. XTP pyrophosphohydrolase (EC 3.6.1.-, 3.6.1.19, 3.6.1.66), encoded by CCZ01898.1.
- H2O + ATP + L-Glutamine + XMP -> PPi + AMP + L-Glutamate + 3 H+ + GMP in the cytosol. Xanthosine-5'-phosphate:L-glutamine amido-ligase (AMP-forming) (EC 6.3.5.2), encoded by CCZ02115.1 or CCZ02115.1.
- GMP + H2O -> Guanosine + Phosphate in the cytosol. Guanosine 5'-monophosphate phosphohydrolase (EC 3.1.3.5), encoded by CCZ01119.1 or CCZ01120.1 or CCZ00559.1 or CCZ02792.1.
- Phosphate + Guanosine <-> Guanine + Ribose 1-phosphate in the cytosol. guanosine:phosphate alpha-D-ribosyltransferase (EC 2.4.2.1, 2.4.2.15), encoded by CCZ02160.1 or CCZ03188.1.
- PRPP + Guanine -> PPi + H+ + GMP in the cytosol. GMP:diphosphate 5-phospho-alpha-D-ribosyltransferase (EC 2.4.2.22, 2.4.2.7, 2.4.2.8), encoded by CCZ00381.1.
- ATP + H+ + GMP <-> ADP + GDP in the cytosol. ATP:GMP phosphotransferase (EC 2.7.4.8), encoded by CCZ01176.1.
- Phosphate + Deoxyguanosine <-> Guanine + deoxyribose-1-phosphate in the cytosol. Deoxyguanosine:orthophosphate ribosyltransferase (EC 2.4.2.1, 2.4.2.4), encoded by CCZ02160.1 or CCZ03188.1.
- H2O + H+ + Guanine -> NH3 + XAN in the cytosol. Guanine aminohydrolase (EC 3.5.4.3), encoded by CCZ01783.1.
- PRPP + XAN -> PPi + H+ + XMP in the cytosol. XMP:pyrophosphate phosphoribosyltransferase (EC 2.4.2.22, 2.4.2.8), encoded by CCZ01307.1.
- H2O + XMP -> Xanthosine + Phosphate in the cytosol. Xanthosine 5'-phosphate phosphohydrolase (EC 3.1.3.5), encoded by CCZ01119.1 or CCZ01120.1 or CCZ00559.1 or CCZ02792.1.
- Phosphate + Xanthosine <-> XAN + Ribose 1-phosphate in the cytosol. Xanthosine:orthophosphate ribosyltransferase (EC 2.4.2.-, 2.4.2.1), encoded by CCZ02160.1 or CCZ03188.1.
- Inosine + Phosphate <-> Ribose 1-phosphate + HYXN in the cytosol. inosine:phosphate alpha-D-ribosyltransferase (EC 2.4.2.1, 2.4.2.15), encoded by CCZ02160.1 or CCZ03188.1.
- PRPP + HYXN -> IMP + PPi + H+ in the cytosol. IMP:diphosphate phospho-D-ribosyltransferase (EC 2.4.2.8), encoded by CCZ00381.1.
- GTP + L-Aspartate + IMP -> Phosphate + GDP + 2 H+ + Adenylosuccinate in the cytosol. IMP:L-aspartate ligase (GDP-forming) (EC 6.3.4.4), encoded by CCZ01638.1.
- Adenylosuccinate <-> Fumarate + AMP in the cytosol. N6-(1,2-dicarboxyethyl)AMP AMP-lyase (fumarate-forming) (EC 4.3.2.2), encoded by CCZ01199.1 or CCZ01199.1.
- SAICAR <-> H+ + Fumarate + AICAR in the cytosol. 1-(5'-Phosphoribosyl)-5-amino-4-(N-succinocarboxamide)-imidazole AMP-lyase (EC 4.3.2.2), encoded by CCZ01199.1.
- AICAR + PPi + H+ <-> 5-Amino-4-imidazolecarboxyamide + PRPP in the cytosol. 1-(5'-Phosphoribosyl)-5-amino-4-imidazolecarboxamide:pyrophosphate phosphoribosyltransferase (EC 2.4.2.7), encoded by CCZ01925.1.
- PRPP + Adenine -> PPi + AMP + H+ in the cytosol. AMP:diphosphate phospho-D-ribosyltransferase (EC 2.4.2.7, 2.4.2.8), encoded by CCZ01925.1.
- H2O + L-Glutamine + PRPP -> 5-Phosphoribosylamine + PPi + L-Glutamate + H+ in the cytosol. 5-phosphoribosylamine:diphosphate phospho-alpha-D-ribosyltransferase (glutamate-amidating) (EC 2.4.2.14), encoded by CCZ00849.1 or CCZ00326.1.
- ATP + Glycine + 5-Phosphoribosylamine -> GAR + ADP + Phosphate + H+ in the cytosol. 5-Phospho-D-ribosylamine:glycine ligase (ADP-forming) (EC 6.3.4.13), encoded by CCZ01021.1.
- 10-Formyltetrahydrofolate + AICAR <-> Tetrahydrofolate + FAICAR in the cytosol. 10-Formyltetrahydrofolate:5'-phosphoribosyl-5-amino-4-imidazolecarboxamide formyltransferase (EC 2.1.2.3), encoded by CCZ00689.1 or CCZ00374.1.
- H2O + IMP <-> FAICAR in the cytosol. IMP 1,2-hydrolase (decyclizing) (EC 2.1.2.3, 3.5.4.10), encoded by CCZ00689.1.
- H2O + IMP -> Phosphate + Inosine in the cytosol. Inosine 5'-monophosphate phosphohydrolase (EC 3.1.3.5, 3.1.3.99), encoded by CCZ01119.1 or CCZ01120.1 or CCZ02792.1 or CCZ00559.1.
- H2O + NAD + IMP <-> NADH + H+ + XMP in the cytosol. IMP:NAD+ oxidoreductase (EC 1.1.1.205), encoded by CCZ01207.1.
- Phosphate + Deoxyinosine <-> HYXN + deoxyribose-1-phosphate in the cytosol. Deoxyinosine:orthophosphate ribosyltransferase (EC 2.4.2.1, 2.4.2.4), encoded by CCZ02160.1 or CCZ03188.1.
- Phosphate + Deoxyadenosine <-> deoxyribose-1-phosphate + Adenine in the cytosol. Deoxyadenosine:orthophosphate ribosyltransferase (EC 2.4.2.1), encoded by CCZ02160.1 or CCZ03188.1.
- H2O + AMP <-> ribose-5-phosphate + Adenine in the cytosol. AMP phosphoribohydrolase (EC 3.2.2.4), encoded by CCZ02898.1.
- Phosphate + Adenosine <-> Adenine + Ribose 1-phosphate in the cytosol. Adenosine:phosphate alpha-D-ribosyltransferase (EC 2.4.2.1), encoded by CCZ02160.1 or CCZ03188.1.
- Guanosine 3',5'-bis(diphosphate) + H2O -> PPi + GDP in the cytosol. guanosine-3',5'-bis(diphosphate) 3'-diphosphohydrolase (EC 3.1.7.2), encoded by CCZ00564.1.
- ATP + AMP + H+ <-> 2 ADP in the cytosol. ATP:AMP phosphotransferase (EC 2.7.4.3), encoded by CCZ00380.1.
- GTP + trdrd -> H2O + dGTP + trdox in the cytosol. 2'-Deoxyguanosine 5'-triphosphate:oxydized-thioredoxin 2'-oxidoreductase (EC 1.17.4.2), encoded by CCZ03429.1.
- dGTP + Pyruvate <-> dGDP + Phosphoenolpyruvate + H+ in the cytosol. dGTP:pyruvate 2-O-phosphotransferase (EC 2.7.1.40), encoded by CCZ03229.1.
- Pyruvate + dATP <-> Phosphoenolpyruvate + H+ + dADP in the cytosol. dATP:pyruvate 2-O-phosphotransferase (EC 2.7.1.40), encoded by CCZ03229.1.
- dAMP + ATP + H+ <-> ADP + dADP in the cytosol. ATP:dAMP phosphotransferase (EC 2.7.4.11, 2.7.4.3), encoded by CCZ00380.1.
- ATP + dADP <-> ADP + dATP in the cytosol. ATP:dADP phosphotransferase (EC 2.7.4.6), encoded by CCZ00715.1.
- ATP + H+ + dGMP <-> ADP + dGDP in the cytosol. ATP:(d)GMP phosphotransferase (EC 2.7.4.12, 2.7.4.8), encoded by CCZ01176.1.
- ATP + dGDP <-> ADP + dGTP in the cytosol. ATP:dGDP phosphotransferase (EC 2.7.4.6), encoded by CCZ00715.1.
- H2O + dGTP -> PPi + 2 H+ + dGMP in the cytosol. 2'-Deoxyguanosine 5'-triphosphate diphosphohydrolase (EC 3.6.1.-, 3.6.1.19), encoded by CCZ03073.1.
- dGMP + H2O -> Deoxyguanosine + Phosphate in the cytosol. 2'-Deoxyguanosine 5'-monophosphate phosphohydrolase (EC 3.1.3.5), encoded by CCZ01119.1 or CCZ01120.1 or CCZ00559.1 or CCZ02792.1.
- ATP + GDP <-> ADP + GTP in the cytosol. ATP:GDP phosphotransferase (EC 2.7.4.6), encoded by CCZ00715.1.
- H2O + AMP -> Phosphate + Adenosine in the cytosol. Adenosine 5'-monophosphate phosphohydrolase (EC 3.1.3.5), encoded by CCZ01119.1 or CCZ01120.1 or CCZ00559.1.
- 5-phosphoribosyl-5-carboxyaminoimidazole <-> 5'-Phosphoribosyl-4-carboxy-5-aminoimidazole in the cytosol. 5-carboxyamino-1-(5-phospho-D-ribosyl)imidazole carboxymutase (EC 5.4.99.18), encoded by CCZ00979.1.
- 5'-Phosphoribosyl-4-carboxy-5-aminoimidazole + ATP + L-Aspartate -> SAICAR + ADP + Phosphate + H+ in the cytosol. 1-(5-Phosphoribosyl)-5-amino-4-carboxyimidazole:L-aspartate ligase (ADP-forming) (EC 6.3.2.6), encoded by CCZ01461.1.
- ATP + IDP <-> ADP + ITP in the cytosol. ATP:IDP phosphotransferase (EC 2.7.4.6), encoded by CCZ00715.1.
- ITP + H2O -> PPi + 2 H+ + IMP in the cytosol. Inosine 5'-triphosphate pyrophosphohydrolase (EC 3.6.1.-, 3.6.1.19, 3.6.1.8), encoded by CCZ01898.1.
- ADPribose + H2O -> AMP + 2 H+ + ribose-5-phosphate in the cytosol. ADPribose ribophosphohydrolase (EC 3.6.1.-, 3.6.1.13, 3.6.1.21), encoded by CCZ02213.1.
- ATP + Sulfate -> PPi + APS in the cytosol. ATP:sulfate adenylyltransferase (EC 2.7.7.4), encoded by CCZ00844.1 or CCZ00843.1.
- ATP + APS -> 3-phosphoadenylylsulfate + ADP + H+ in the cytosol. ATP:adenylylsulfate 3'-phosphotransferase (EC 2.7.1.25), encoded by CCZ00845.1.
- Pyruvate + GTP -> GDP + Phosphoenolpyruvate + H+ in the cytosol. GTP:pyruvate 2-O-phosphotransferase (EC 2.7.1.40), encoded by CCZ03229.1.
- ATP + GTP -> Guanosine 5'-triphosphate,3'-diphosphate + AMP + 2 H+ in the cytosol. ATP:GTP 3'-diphosphotransferase (EC 2.7.6.5), encoded by CCZ01812.1 or CCZ00564.1.
- H2O + GTP -> Phosphate + GDP + H+ in the cytosol. GTP phosphohydrolase (vesicle-releasing) (EC 3.6.1.15, 3.6.1.5, 3.6.5.1), encoded by CCZ00604.1.
- N-Formyl-GAR + H2O + ATP + L-Glutamine -> ADP + Phosphate + L-Glutamate + H+ + 5'-Phosphoribosylformylglycinamidine in the cytosol. 5'-Phosphoribosylformylglycinamide:L-glutamine amido-ligase (ADP-forming) (EC 6.3.5.3), encoded by CCZ00809.1 and CCZ00809.1.
- 5'-Phosphoribosylformylglycinamidine + ATP -> AIR + ADP + Phosphate + H+ in the cytosol. 2-(Formamido)-N1-(5-phosphoribosyl)acetamidine cyclo-ligase (ADP-forming) (EC 6.3.3.1), encoded by CCZ01467.1.
- H2O + dAMP -> Phosphate + Deoxyadenosine in the cytosol. 2'-Deoxyadenosine 5'-monophosphate phosphohydrolase (EC 3.1.3.5), encoded by CCZ01119.1 or CCZ01120.1 or CCZ00559.1 or CCZ02792.1.
- H2O + GTP -> PPi + 2 H+ + GMP in the cytosol. GTP diphosphohydrolase (diphosphate-forming) (EC 3.6.1.19, 3.6.1.8), encoded by CCZ03073.1.
- GDP + trdrd -> H2O + dGDP + trdox in the cytosol. 2'-Deoxyguanosine 5'-diphosphate:oxidized-thioredoxin 2'-oxidoreductase (EC 1.17.4.1), encoded by CCZ02121.1 or CCZ00593.1.
- H2O + ATP -> PPi + AMP + 2 H+ in the cytosol. ATP diphosphohydrolase (diphosphate-forming) (EC 3.6.1.8), encoded by CCZ03073.1.
- dIDP + ATP <-> ADP + dITP in the cytosol. ATP:dIDP phosphotransferase (EC 2.7.4.6), encoded by CCZ00715.1.
- dITP + H2O -> dIMP + PPi + 2 H+ in the cytosol. 2'-Deoxyinosine-5'-triphosphate pyrophosphohydrolase (EC 3.6.1.-, 3.6.1.19), encoded by CCZ01898.1.
- ATP + trdrd -> H2O + dATP + trdox in the cytosol. 2'-Deoxyadenosine 5'-triphosphate:oxydized-thioredoxin 2'-oxidoreductase (EC 1.17.4.2), encoded by CCZ03429.1.
- 5-Hydroxy-2-oxo-4-ureido-2,5-dihydro-1H-imidazole-5-carboxylate -> (R)-Allantoin + CO2 in the cytosol. rxn04457, no gene assigned.